Pathway: Fatty acid biosynthesis - Anoxybacillus sp. B2M1
KEGG pathway anm00061
Organism: Anoxybacillus sp. B2M1 (Prokaryotes > Bacteria > Bacilli > Anoxybacillus)
The steps and any description are KEGG's general ones. This genome's genes are matched to them by orthology.
Class: Metabolism > Lipid metabolism

[Fatty acid biosynthesis, elongation (module M00083, complete in this genome)]
Step 1: Acetyl-[acyl-carrier protein] + Malonyl-[acyl-carrier protein] => Acetoacetyl-[acp]. Acetyl-[acyl-carrier protein] + Malonyl-[acyl-carrier protein] <=> Acetoacetyl-[acp] + CO2 + Acyl-carrier protein (R04355, EC 2.3.1.179). Catalysed by 3-oxoacyl-[acyl-carrier-protein] synthase II: fabF (GFC28_1809).
Step 2: Acetoacetyl-[acp] <=> (3R)-3-Hydroxybutanoyl-[acyl-carrier protein]. (3R)-3-Hydroxybutanoyl-[acyl-carrier protein] + NADP+ <=> Acetoacetyl-[acp] + NADPH + H+ (R04533, EC 1.1.1.100). Catalysed by 3-oxoacyl-[acyl-carrier protein] reductase: GFC28_1166, fabG (GFC28_1267), GFC28_1428, GFC28_3397.
Step 3: (3R)-3-Hydroxybutanoyl-[acyl-carrier protein] <=> But-2-enoyl-[acyl-carrier protein]. (3R)-3-Hydroxybutanoyl-[acyl-carrier protein] <=> But-2-enoyl-[acyl-carrier protein] + H2O (R04428, EC 4.2.1.59). Catalysed by 3-hydroxyacyl-[acyl-carrier-protein] dehydratase: fabZ (GFC28_2849).
Step 4: But-2-enoyl-[acyl-carrier protein] <=> Butyryl-[acp]. Butyryl-[acp] + NAD+ <=> But-2-enoyl-[acyl-carrier protein] + NADH + H+ (R04429, EC 1.3.1.9). Catalysed by enoyl-[acyl-carrier protein] reductase I: fabI (GFC28_1781). Alternatively: Butyryl-[acp] + NADP+ <=> But-2-enoyl-[acyl-carrier protein] + NADPH + H+ (R04430, EC 1.3.1.10, 1.3.1.104). Catalysed by enoyl-[acyl-carrier protein] reductase I: fabI; enoyl-[acyl-carrier protein] reductase III: fabL (GFC28_2058).
Step 5: Butyryl-[acp] + Malonyl-[acyl-carrier protein] => 3-Oxohexanoyl-[acp]. Butyryl-[acp] + Malonyl-[acyl-carrier protein] <=> 3-Oxohexanoyl-[acp] + CO2 + Acyl-carrier protein (R04952, EC 2.3.1.179). Catalysed by 3-oxoacyl-[acyl-carrier-protein] synthase II: fabF.
Step 6: 3-Oxohexanoyl-[acp] <=> (3R)-3-Hydroxyhexanoyl-[acyl-carrier protein]. (3R)-3-Hydroxyhexanoyl-[acyl-carrier protein] + NADP+ <=> 3-Oxohexanoyl-[acp] + NADPH + H+ (R04953, EC 1.1.1.100). Catalysed by 3-oxoacyl-[acyl-carrier protein] reductase: GFC28_1166, fabG, GFC28_1428, GFC28_3397.
Step 7: (3R)-3-Hydroxyhexanoyl-[acyl-carrier protein] <=> trans-Hex-2-enoyl-[acp]. (3R)-3-Hydroxyhexanoyl-[acyl-carrier protein] <=> trans-Hex-2-enoyl-[acp] + H2O (R04954, EC 4.2.1.59). Catalysed by 3-hydroxyacyl-[acyl-carrier-protein] dehydratase: fabZ.
Step 8: trans-Hex-2-enoyl-[acp] <=> Hexanoyl-[acp]. Hexanoyl-[acp] + NAD+ <=> trans-Hex-2-enoyl-[acp] + NADH + H+ (R04955, EC 1.3.1.9). Catalysed by enoyl-[acyl-carrier protein] reductase I: fabI. Alternatively: Hexanoyl-[acp] + NADP+ <=> trans-Hex-2-enoyl-[acp] + NADPH + H+ (R04956, EC 1.3.1.10, 1.3.1.104). Catalysed by enoyl-[acyl-carrier protein] reductase I: fabI; enoyl-[acyl-carrier protein] reductase III: fabL.
Step 9: Hexanoyl-[acp] + Malonyl-[acyl-carrier protein] => 3-Oxooctanoyl-[acp]. Hexanoyl-[acp] + Malonyl-[acyl-carrier protein] <=> 3-Oxooctanoyl-[acp] + CO2 + Acyl-carrier protein (R04957, EC 2.3.1.179). Catalysed by 3-oxoacyl-[acyl-carrier-protein] synthase II: fabF.
Step 10: 3-Oxooctanoyl-[acp] <=> (3R)-3-Hydroxyoctanoyl-[acyl-carrier protein]. (3R)-3-Hydroxyoctanoyl-[acyl-carrier protein] + NADP+ <=> 3-Oxooctanoyl-[acp] + NADPH + H+ (R04536, EC 1.1.1.100). Catalysed by 3-oxoacyl-[acyl-carrier protein] reductase: GFC28_1166, fabG, GFC28_1428, GFC28_3397.
Step 11: (3R)-3-Hydroxyoctanoyl-[acyl-carrier protein] <=> trans-Oct-2-enoyl-[acp]. (3R)-3-Hydroxyoctanoyl-[acyl-carrier protein] <=> trans-Oct-2-enoyl-[acp] + H2O (R04537, EC 4.2.1.59). Catalysed by 3-hydroxyacyl-[acyl-carrier-protein] dehydratase: fabZ.
Step 12: trans-Oct-2-enoyl-[acp] <=> Octanoyl-[acp]. Octanoyl-[acp] + NAD+ <=> trans-Oct-2-enoyl-[acp] + NADH + H+ (R04958, EC 1.3.1.9). Catalysed by enoyl-[acyl-carrier protein] reductase I: fabI. Alternatively: Octanoyl-[acp] + NADP+ <=> trans-Oct-2-enoyl-[acp] + NADPH + H+ (R04959, EC 1.3.1.10, 1.3.1.104). Catalysed by enoyl-[acyl-carrier protein] reductase I: fabI; enoyl-[acyl-carrier protein] reductase III: fabL.
Step 13: Octanoyl-[acp] + Malonyl-[acyl-carrier protein] => 3-Oxodecanoyl-[acp]. Octanoyl-[acp] + Malonyl-[acyl-carrier protein] <=> 3-Oxodecanoyl-[acp] + CO2 + Acyl-carrier protein (R04960, EC 2.3.1.179). Catalysed by 3-oxoacyl-[acyl-carrier-protein] synthase II: fabF.
Step 14: 3-Oxodecanoyl-[acp] <=> (3R)-3-Hydroxydecanoyl-[acyl-carrier protein]. (3R)-3-Hydroxydecanoyl-[acyl-carrier protein] + NADP+ <=> 3-Oxodecanoyl-[acp] + NADPH (R04534, EC 1.1.1.100). Catalysed by 3-oxoacyl-[acyl-carrier protein] reductase: GFC28_1166, fabG, GFC28_1428, GFC28_3397.
Step 15: (3R)-3-Hydroxydecanoyl-[acyl-carrier protein] <=> trans-Dec-2-enoyl-[acp]. (3R)-3-Hydroxydecanoyl-[acyl-carrier protein] <=> trans-Dec-2-enoyl-[acp] + H2O (R04535, EC 4.2.1.59). Catalysed by 3-hydroxyacyl-[acyl-carrier-protein] dehydratase: fabZ.
Step 16: trans-Dec-2-enoyl-[acp] <=> Decanoyl-[acp]. Decanoyl-[acp] + NAD+ <=> trans-Dec-2-enoyl-[acp] + NADH + H+ (R04961, EC 1.3.1.9). Catalysed by enoyl-[acyl-carrier protein] reductase I: fabI. Alternatively: Decanoyl-[acp] + NADP+ <=> trans-Dec-2-enoyl-[acp] + NADPH + H+ (R04962, EC 1.3.1.10, 1.3.1.104). Catalysed by enoyl-[acyl-carrier protein] reductase I: fabI; enoyl-[acyl-carrier protein] reductase III: fabL.
Step 17: Decanoyl-[acp] + Malonyl-[acyl-carrier protein] => 3-Oxododecanoyl-[acp]. Decanoyl-[acp] + Malonyl-[acyl-carrier protein] <=> 3-Oxododecanoyl-[acp] + CO2 + Acyl-carrier protein (R04963, EC 2.3.1.179). Catalysed by 3-oxoacyl-[acyl-carrier-protein] synthase II: fabF.
Step 18: 3-Oxododecanoyl-[acp] <=> (3R)-3-Hydroxydodecanoyl-[acyl-carrier protein]. (3R)-3-Hydroxydodecanoyl-[acyl-carrier protein] + NADP+ <=> 3-Oxododecanoyl-[acp] + NADPH + H+ (R04964, EC 1.1.1.100). Catalysed by 3-oxoacyl-[acyl-carrier protein] reductase: GFC28_1166, fabG, GFC28_1428, GFC28_3397.
Step 19: (3R)-3-Hydroxydodecanoyl-[acyl-carrier protein] <=> trans-Dodec-2-enoyl-[acp]. (3R)-3-Hydroxydodecanoyl-[acyl-carrier protein] <=> trans-Dodec-2-enoyl-[acp] + H2O (R04965, EC 4.2.1.59). Catalysed by 3-hydroxyacyl-[acyl-carrier-protein] dehydratase: fabZ.
Step 20: trans-Dodec-2-enoyl-[acp] <=> Dodecanoyl-[acyl-carrier protein]. Dodecanoyl-[acyl-carrier protein] + NAD+ <=> trans-Dodec-2-enoyl-[acp] + NADH + H+ (R04724, EC 1.3.1.9). Catalysed by enoyl-[acyl-carrier protein] reductase I: fabI. Alternatively: Dodecanoyl-[acyl-carrier protein] + NADP+ <=> trans-Dodec-2-enoyl-[acp] + NADPH + H+ (R04725, EC 1.3.1.10, 1.3.1.104). Catalysed by enoyl-[acyl-carrier protein] reductase I: fabI; enoyl-[acyl-carrier protein] reductase III: fabL.
Step 21: Dodecanoyl-[acyl-carrier protein] + Malonyl-[acyl-carrier protein] => 3-Oxotetradecanoyl-[acp]. Dodecanoyl-[acyl-carrier protein] + Malonyl-[acyl-carrier protein] <=> 3-Oxotetradecanoyl-[acp] + CO2 + Acyl-carrier protein (R04726, EC 2.3.1.179). Catalysed by 3-oxoacyl-[acyl-carrier-protein] synthase II: fabF.
Step 22: 3-Oxotetradecanoyl-[acp] <=> (3R)-3-Hydroxytetradecanoyl-[acyl-carrier protein]. (3R)-3-Hydroxytetradecanoyl-[acyl-carrier protein] + NADP+ <=> 3-Oxotetradecanoyl-[acp] + NADPH + H+ (R04566, EC 1.1.1.100). Catalysed by 3-oxoacyl-[acyl-carrier protein] reductase: GFC28_1166, fabG, GFC28_1428, GFC28_3397.
Step 23: (3R)-3-Hydroxytetradecanoyl-[acyl-carrier protein] <=> trans-Tetradec-2-enoyl-[acp]. (3R)-3-Hydroxytetradecanoyl-[acyl-carrier protein] <=> trans-Tetradec-2-enoyl-[acp] + H2O (R04568, EC 4.2.1.59). Catalysed by 3-hydroxyacyl-[acyl-carrier-protein] dehydratase: fabZ.
Step 24: trans-Tetradec-2-enoyl-[acp] <=> Tetradecanoyl-[acp]. Tetradecanoyl-[acp] + NAD+ <=> trans-Tetradec-2-enoyl-[acp] + NADH + H+ (R04966, EC 1.3.1.9). Catalysed by enoyl-[acyl-carrier protein] reductase I: fabI. Alternatively: Tetradecanoyl-[acp] + NADP+ <=> trans-Tetradec-2-enoyl-[acp] + NADPH + H+ (R04967, EC 1.3.1.10, 1.3.1.104). Catalysed by enoyl-[acyl-carrier protein] reductase I: fabI; enoyl-[acyl-carrier protein] reductase III: fabL.
Step 25: Tetradecanoyl-[acp] + Malonyl-[acyl-carrier protein] => 3-Oxohexadecanoyl-[acp]. Tetradecanoyl-[acp] + Malonyl-[acyl-carrier protein] <=> 3-Oxohexadecanoyl-[acp] + CO2 + Acyl-carrier protein (R04968, EC 2.3.1.179). Catalysed by 3-oxoacyl-[acyl-carrier-protein] synthase II: fabF.
Step 26: 3-Oxohexadecanoyl-[acp] <=> (3R)-3-Hydroxypalmitoyl-[acyl-carrier protein]. (3R)-3-Hydroxypalmitoyl-[acyl-carrier protein] + NADP+ <=> 3-Oxohexadecanoyl-[acp] + NADPH + H+ (R04543, EC 1.1.1.100). Catalysed by 3-oxoacyl-[acyl-carrier protein] reductase: GFC28_1166, fabG, GFC28_1428, GFC28_3397.
Step 27: (3R)-3-Hydroxypalmitoyl-[acyl-carrier protein] <=> trans-Hexadec-2-enoyl-[acp]. (3R)-3-Hydroxypalmitoyl-[acyl-carrier protein] <=> trans-Hexadec-2-enoyl-[acp] + H2O (R04544, EC 4.2.1.59). Catalysed by 3-hydroxyacyl-[acyl-carrier-protein] dehydratase: fabZ.
Step 28: trans-Hexadec-2-enoyl-[acp] <=> Hexadecanoyl-[acp]. Hexadecanoyl-[acp] + NAD+ <=> trans-Hexadec-2-enoyl-[acp] + NADH + H+ (R04969, EC 1.3.1.9). Catalysed by enoyl-[acyl-carrier protein] reductase I: fabI. Alternatively: Hexadecanoyl-[acp] + NADP+ <=> trans-Hexadec-2-enoyl-[acp] + NADPH + H+ (R04970, EC 1.3.1.10, 1.3.1.104). Catalysed by enoyl-[acyl-carrier protein] reductase I: fabI; enoyl-[acyl-carrier protein] reductase III: fabL.

[Fatty acid biosynthesis, initiation (module M00082, complete in this genome)]
Step 1: Acetyl-CoA <=> Malonyl-CoA. ATP + Acetyl-CoA + HCO3- <=> ADP + Orthophosphate + Malonyl-CoA (R00742, EC 6.4.1.2). Catalysed by acetyl-CoA carboxylase, biotin carboxylase subunit: accC (GFC28_3775), GFC28_619; acetyl-CoA carboxylase carboxyl transferase subunit alpha: accA (GFC28_3410); acetyl-CoA carboxylase carboxyl transferase subunit beta: accD (GFC28_3409); acetyl-CoA carboxylase biotin carboxyl carrier protein: accB (GFC28_3774), yngHB (GFC28_620).
Step 2: Malonyl-CoA => Malonyl-[acyl-carrier protein]. Malonyl-CoA + Acyl-carrier protein <=> CoA + Malonyl-[acyl-carrier protein] (R01626, EC 2.3.1.39). Catalysed by [acyl-carrier-protein] S-malonyltransferase: fabD (GFC28_1268).
Step 3: From the substrate of step 1: Acetyl-CoA => Acetyl-[acyl-carrier protein]. Reaction R01624. No gene is listed for this step.
Step 4: Acetyl-[acyl-carrier protein] + Malonyl-[acyl-carrier protein] => Acetoacetyl-[acp]. Reaction R04355 (fabF), as in step 1 of module M00083.
* Alternative to steps 3-4: Acetyl-CoA + Malonyl-[acyl-carrier protein] => Acetoacetyl-[acp]. Acetyl-CoA + Malonyl-[acyl-carrier protein] <=> Acetoacetyl-[acp] + CoA + CO2 (R10707, EC 2.3.1.180). Catalysed by 3-oxoacyl-[acyl-carrier-protein] synthase III: fabH (GFC28_1810).

[Further reactions]
* Hexadecanoic acid => Palmitoyl-CoA. ATP + Hexadecanoic acid + CoA <=> AMP + Palmitoyl-CoA + Diphosphate (R01280, EC 6.2.1.3). Catalysed by long-chain-fatty-acid---CoA ligase: GFC28_1886, GFC28_3456.
* Acyl-[acyl-carrier protein] + Malonyl-[acyl-carrier protein] => 3-Oxoacyl-[acyl-carrier protein]. Acyl-[acyl-carrier protein] + Malonyl-[acyl-carrier protein] <=> 3-Oxoacyl-[acyl-carrier protein] + CO2 + Acyl-carrier protein (R02768, EC 2.3.1.179). Catalysed by 3-oxoacyl-[acyl-carrier-protein] synthase II: fabF.
* 3-Oxoacyl-[acyl-carrier protein] <=> (3R)-3-Hydroxyacyl-[acyl-carrier protein]. (3R)-3-Hydroxyacyl-[acyl-carrier protein] + NADP+ <=> 3-Oxoacyl-[acyl-carrier protein] + NADPH + H+ (R02767, EC 1.1.1.100). Catalysed by 3-oxoacyl-[acyl-carrier protein] reductase: GFC28_1166, fabG, GFC28_1428, GFC28_3397.
* (3R)-3-Hydroxyacyl-[acyl-carrier protein] <=> trans-2,3-Dehydroacyl-[acyl-carrier protein]. (3R)-3-Hydroxyacyl-[acyl-carrier protein] <=> trans-2,3-Dehydroacyl-[acyl-carrier protein] + H2O (R10208, EC 4.2.1.59). Catalysed by 3-hydroxyacyl-[acyl-carrier-protein] dehydratase: fabZ.
* trans-2,3-Dehydroacyl-[acyl-carrier protein] <=> Acyl-[acyl-carrier protein]. Acyl-[acyl-carrier protein] + NAD+ <=> trans-2,3-Dehydroacyl-[acyl-carrier protein] + NADH + H+ (R01403, EC 1.3.1.9). Catalysed by enoyl-[acyl-carrier protein] reductase I: fabI.
* trans-2,3-Dehydroacyl-[acyl-carrier protein] <=> Acyl-[acyl-carrier protein]. Acyl-[acyl-carrier protein] + NADP+ <=> trans-2,3-Dehydroacyl-[acyl-carrier protein] + NADPH + H+ (R01404, EC 1.3.1.10, 1.3.1.104). Catalysed by enoyl-[acyl-carrier protein] reductase I: fabI; enoyl-[acyl-carrier protein] reductase III: fabL.
* Hexadecanoyl-[acp] + Malonyl-[acyl-carrier protein] => 3-Oxostearoyl-[acp]. Hexadecanoyl-[acp] + Malonyl-[acyl-carrier protein] <=> 3-Oxostearoyl-[acp] + Acyl-carrier protein + CO2 (R07762, EC 2.3.1.179). Catalysed by 3-oxoacyl-[acyl-carrier-protein] synthase II: fabF.
* 3-Oxostearoyl-[acp] <=> (3R)-3-Hydroxyoctadecanoyl-[acyl-carrier protein]. 3-Oxostearoyl-[acp] + NADPH + H+ <=> (3R)-3-Hydroxyoctadecanoyl-[acyl-carrier protein] + NADP+ (R07763, EC 1.1.1.100). Catalysed by 3-oxoacyl-[acyl-carrier protein] reductase: GFC28_1166, fabG, GFC28_1428, GFC28_3397.
* (3R)-3-Hydroxyoctadecanoyl-[acyl-carrier protein] <=> (2E)-Octadecenoyl-[acp]. (3R)-3-Hydroxyoctadecanoyl-[acyl-carrier protein] <=> (2E)-Octadecenoyl-[acp] + H2O (R07764, EC 2.3.1.-, 4.2.1.-). Catalysed by 3-hydroxyacyl-[acyl-carrier-protein] dehydratase: fabZ.
* (2E)-Octadecenoyl-[acp] <=> Octadecanoyl-[acyl-carrier protein]. (2E)-Octadecenoyl-[acp] + NADH + H+ <=> Octadecanoyl-[acyl-carrier protein] + NAD+ (R07765, EC 1.3.1.9). Catalysed by enoyl-[acyl-carrier protein] reductase I: fabI.
* Long-chain fatty acid => Long-chain acyl-CoA. ATP + Long-chain fatty acid + CoA <=> AMP + Diphosphate + Long-chain acyl-CoA (R00390, EC 6.2.1.3). Catalysed by long-chain-fatty-acid---CoA ligase: GFC28_1886, GFC28_3456.

[Other genes on the map]
* acpP (GFC28_1266): acyl carrier protein [K02078]

[Modules complete in this genome]
* beta-Oxidation, acyl-CoA synthesis (M00086)
* Fatty acid biosynthesis, initiation (M00082)
* Fatty acid biosynthesis, elongation (M00083)
